1203566.0 (lanl/friendlyNets): Phenylalanine, tyrosine and tryptophan biosynthesis
Organism: Corynebacterium sp. KPL1859
19 reactions and 17 genes.
The model file names no subsystems; reactions are grouped by the subsystem or pathway that their identifiers have in BiGG, VMH, KEGG or MetaCyc, so a group may be only a fragment of its pathway.

- Pretyrosine + NADP => L-Tyrosine + NADPH + CO2 in the cytosol. L-arogenate:NADP+ oxidoreductase (EC 1.3.1.78, 1.3.1.79), encoded by ERS78888.1.
- Shikimate + ATP => 3-phosphoshikimate + ADP + H+ in the cytosol. ATP:shikimate 3-phosphotransferase (EC 2.7.1.71), encoded by ERS80825.1.
- Phosphoenolpyruvate + 3-phosphoshikimate <=> Phosphate + 5-O--1-Carboxyvinyl-3-phosphoshikimate in the cytosol. Phosphoenolpyruvate:3-phosphoshikimate 5-O-(1-carboxyvinyl)-transferase (EC 2.5.1.19), encoded by ERS77793.1.
- 5-O--1-Carboxyvinyl-3-phosphoshikimate => Phosphate + Chorismate in the cytosol. 5-O-(1-Carboxyvinyl)-3-phosphoshikimate phosphate-lyase (chorismate-forming) (EC 4.2.3.5), encoded by ERS80826.1.
- Chorismate + L-Glutamine => Anthranilate + Pyruvate + L-Glutamate + H+ in the cytosol. Chorismate pyruvate-lyase (amino-accepting) (EC 4.1.3.27), encoded by ERS79776.1 and ERS79777.1.
- Anthranilate + PRPP => PPi + H+ + N-5-phosphoribosyl-anthranilate in the cytosol. N-(5-Phospho-D-ribosyl)anthranilate:pyrophosphate phosphoribosyl-transferase (EC 2.4.2.18), encoded by ERS79778.1.
- N-5-phosphoribosyl-anthranilate <=> 1-(2-carboxyphenylamino)-1-deoxyribulose 5-phosphate in the cytosol. N-(5-Phospho-beta-D-ribosyl)anthranilate ketol-isomerase (EC 5.3.1.24), encoded by ERS79779.1.
- H+ + 1-(2-carboxyphenylamino)-1-deoxyribulose 5-phosphate => H2O + CO2 + Indoleglycerol phosphate in the cytosol. 1-(2-Carboxyphenylamino)-1-deoxy-D-ribulose-5-phosphate carboxy-lyase(cyclizing) (EC 4.1.1.48), encoded by ERS80512.1 or ERS79779.1.
- Indoleglycerol phosphate <=> Glyceraldehyde3-phosphate + indol in the cytosol. (1S,2R)-1-C-(indol-3-yl)glycerol 3-phosphate D-glyceraldehyde-3-phosphate-lyase (EC 4.1.2.8, 4.2.1.20), encoded by ERS79780.1 and ERS79781.1.
- L-Serine + indol => L-Tryptophan + H2O in the cytosol. L-serine hydro-lyase (adding indole; L-tryptophan-forming) (EC 4.2.1.122, 4.2.1.20), encoded by ERS79780.1 and ERS79781.1.
- Chorismate => Prephenate in the cytosol. Chorismate pyruvatemutase (EC 5.4.99.5), encoded by ERS76689.1 or ERS79872.1.
- Prephenate + NAD => p-hydroxyphenylpyruvate + NADH + CO2 in the cytosol. Prephenate:NAD+ oxidoreductase(decarboxylating) (EC 1.3.1.12), encoded by ERS77793.1.
- H+ + Prephenate => Phenylpyruvate + H2O + CO2 in the cytosol. prephenate hydro-lyase (decarboxylating; phenylpyruvate-forming) (EC 4.2.1.51, 4.2.1.91), encoded by ERS76689.1 or ERS79872.1.
- NH3 + Chorismate => H2O + Pyruvate + H+ + Anthranilate in the cytosol. chorismate pyruvate-lyase (amino-accepting; anthranilate-forming) (EC 4.1.3.27), encoded by ERS79776.1 and ERS79777.1.
- NADP + Shikimate <=> 3-Dehydroshikimate + NADPH + H+ in the cytosol. Shikimate:NADP+ 3-oxidoreductase (EC 1.1.1.25, 1.1.1.282), encoded by ERS80828.1.
- H2O + Phosphoenolpyruvate + D-Erythrose4-phosphate => Phosphate + DAHP in the cytosol. Phosphoenolpyruvate:D-erythrose-4-phosphate C-(1-carboxyvinyl)transferase (phosphate hydrolysing, 2-carboxy-2-oxoethyl-forming) (EC 2.5.1.54, 4.1.2.15), encoded by ERS80581.1.
- DAHP => 5-Dehydroquinate + Phosphate in the cytosol. 2-Dehydro-3-deoxy-D-arabino-heptonate 7-phosphate phosphate-lyase (cyclyzing) (EC 4.2.3.4), encoded by ERS80824.1.
- 5-Dehydroquinate => H2O + 3-Dehydroshikimate in the cytosol. 3-Dehydroquinate hydro-lyase (EC 4.2.1.10), encoded by ERS80823.1.
- NAD + Pretyrosine => NADH + CO2 + L-Tyrosine in the cytosol. L-arogenate:NAD+ oxidoreductase (EC 1.3.1.43, 1.3.1.79), encoded by ERS78888.1.